A KEGG organism pathway
Organism: Wukongibacter sp. M2B1 (Prokaryotes > Bacteria > Clostridia > Wukongibacter)
Genes are placed on KEGG's reference pathway by orthology. The organism may not use every step.
Only part of this genome's gene assignments is listed here.

Reactions:
  Cobalt-precorrin 5B => Cobalt-precorrin 6. Cobalt-precorrin 5B + S-Adenosyl-L-methionine <=> Cobalt-precorrin 6 + S-Adenosyl-L-homocysteine (R07773, EC 2.1.1.195). Catalysed by cobalt-precorrin-5B (C1)-methyltransferase: cbiD (R9X45_17620).
  D-Ribose 5-phosphate + D-Glyceraldehyde 3-phosphate + L-Glutamine => Pyridoxal phosphate. D-Ribose 5-phosphate + D-Glyceraldehyde 3-phosphate + L-Glutamine <=> Pyridoxal phosphate + L-Glutamate + 3 H2O + Orthophosphate (R10089, EC 4.3.3.6). Catalysed by pyridoxal 5'-phosphate synthase pdxS subunit: pdxS (R9X45_05200).
  L-Methionine => S-Adenosyl-L-methionine. Orthophosphate + Diphosphate + S-Adenosyl-L-methionine <=> ATP + L-Methionine + H2O (R00177, EC 2.5.1.6). Catalysed by S-adenosylmethionine synthetase: metK (R9X45_03005).

This pathway is Biosynthesis of cofactors - Wukongibacter sp. M2B1.
KEGG pathway wuk01240
Class: Pathway map
